One subsystem of AGORA2 Helicobacter pylori Shi112, a genome-scale metabolic model of Helicobacter pylori Shi112, version 2.01: 13 reactions and 13 genes.
Reactions are grouped by the subsystem they have in other AGORA2 strains.

- hydrogen cyanide + 3-mercaptopyruvate => H+ + Pyruvate + thiocyanate in the cytoplasm. 3-Mercaptopyruvate Sulfurtransferase (EC 2.8.1.2), encoded by OW489_RS00610 [WP_001155622.1] or HPSH112_RS06855 or WP_000376758.1.
- L-Methionine Sulfoxide + Reduced thioredoxin <=> H2O + L-methionine + Oxidized thioredoxin in the cytoplasm. L-methionine-S-oxide reductase, reversible (EC 1.8.4.13, 1.8.4.14), encoded by HPSH112_RS01165.
- ATP + H2O + L-methionine => S-Adenosyl-L-methionine + phosphate + Diphosphate in the cytoplasm. Methionine Adenosyltransferase (EC 2.5.1.6), encoded by HPSH112_RS01025.
- 3 S-Adenosyl-L-methionine <=> 3 5-Methylthioadenosine + 4 H+ + Nicotianamine in the cytoplasm. S-adenosyl-L-methionine:S-adenosyl-L-methionine 3-amino-3-carboxypropyltransferase, encoded by WP_014662180.1.
- O-Acetyl-L-serine + Reduced thioredoxin + thiosulfate(2-) <=> Acetate + L-cysteine + H+ + Sulfite + Oxidized thioredoxin in the cytoplasm. cysteine synthase (Thiosulfate) (EC 2.5.1.47), encoded by WP_014662180.1.
- L-cysteine + H2O => Hydrogen sulfide + Ammonium + Pyruvate in the cytoplasm. Cysteine Desulfhydrase (EC 4.4.1.1), encoded by HPSH112_RS00535 or WP_001242840.1.
- O-Acetyl-L-serine + Hydrogen sulfide => Acetate + L-cysteine + H+ in the cytoplasm. cysteine synthase (EC 2.5.1.47), encoded by 1163740.3.107_8.peg.
- 3-mercaptopyruvate + Sulfite => Pyruvate + thiosulfate(2-) in the cytoplasm. 3-Mercaptopyruvate:Cyanide Sulfurtransferase (EC 2.8.1.2), encoded by HPSH112_RS06855 or OW489_RS00610 [WP_001155622.1] or WP_000376758.1.
- S-Ribosyl-L-homocysteine => 4,5-dihydroxy-2,3-pentanedione + L-homocysteine in the cytoplasm. S-ribosylhomocysteine cleavage enzyme (EC 4.4.1.21), encoded by HPSH112_RS00530 or WP_000856642.1.
- L-homocysteine + L-serine => L-cystathionine + H2O in the cytoplasm. Cystathionine Beta-Synthase (EC 4.2.1.22), encoded by 1163740.3.107_8.peg.
- L-cystathionine + H2O => 2-Oxobutanoate + L-cysteine + Ammonium in the cytoplasm. Cystathionine G-Lyase (EC 4.4.1.1), encoded by HPSH112_RS00535.
- Acetyl-CoA + L-serine => O-Acetyl-L-serine + CoA in the cytoplasm. Serine acetyltransferase (EC 2.3.1.30), encoded by 1163740.3.1225_1.peg.
- L-serine => Ammonium + Pyruvate in the cytoplasm. L-Serine Ammonia-Lyase Ec:4.3.1.17, encoded by HPSH112_RS00650 and HPSH112_RS00650.

Genes: WP_014662180.1, HPSH112_RS00535, WP_001242840.1, 1163740.3.107_8.peg, HPSH112_RS06855, OW489_RS00610, WP_000376758.1, HPSH112_RS01025, HPSH112_RS01165, HPSH112_RS00530, WP_000856642.1, 1163740.3.1225_1.peg, HPSH112_RS00650

Subsystem: Methionine and cysteine metabolism